Gut microbiome atlas model msp_0409: Glycerophospholipid metabolism
Organism: Pyramidobacter piscolens (metagenomic species pangenome msp_0409)
13 reactions.
The model file names no subsystems; reactions are grouped by the subsystem or pathway that their identifiers have in BiGG, VMH, KEGG or MetaCyc, so a group may be only a fragment of its pathway.

1. CTP:phosphatidate cytidyltransferase, EC 2.7.7.41
   CTP + 1,2-diacyl-sn-glycerol 3-phosphate <-> PPi + CDP-diacylglycerol  (cytosol)

2. CDPdiacylglycerol:sn-glycerol-3-phosphate 3-phosphatidyltransferase, EC 2.7.8.5
   Glycerol-3-phosphate + CDP-diacylglycerol -> CMP + Phosphatidylglycerophosphate  (cytosol)

3. Phosphatidylglycerophosphate phosphohydrolase, EC 3.1.3.27
   H2O + Phosphatidylglycerophosphate -> Phosphate + H+ + Phosphatidylglycerol  (cytosol)

4. cardiolipin synthase, EC 2.7.8.-
   2 Phosphatidylglycerol <-> Glycerol + Cardiolipin  (cytosol)

5. Phsophatidyl-L-serine carboxy-lyase, EC 4.1.1.65
   H+ + ps_BS -> CO2 + Phosphatidylethanolamine  (cytosol)

6. S-Adenosyl-L-methionine:phosphatidylethanolamine N-methyltransferase, EC 2.1.1.17
   S-Adenosyl-L-methionine + Phosphatidylethanolamine -> S-Adenosyl-homocysteine + H+ + Phosphatidyl-N-methylethanolamine  (cytosol)

7. S-Adenosyl-L-methionine:phosphodimethylethanolamine, EC 2.1.1.103
   S-Adenosyl-homocysteine + H+ + Phosphocholine -> S-Adenosyl-L-methionine + Phosphodimethylethanolamine  (cytosol)

8. S-Adenosyl-L-methionine:ethanolamine-phosphate N-methyltransferase, EC 2.1.1.103
   S-Adenosyl-L-methionine + Phosphoethanolamine -> S-Adenosyl-homocysteine + H+ + N-Methylethanolamine phosphate  (cytosol)

9. S-Adenosyl-L-methionine:phosphatidyl-N-methylethanolamine, EC 2.1.1.71
   S-Adenosyl-homocysteine + H+ + Lecithin -> S-Adenosyl-L-methionine + Phosphatidyl-N-dimethylethanolamine  (cytosol)

10. S-Adenosyl-L-methionine:methylethanolamine phosphate, EC 2.1.1.103
   S-Adenosyl-L-methionine + N-Methylethanolamine phosphate -> S-Adenosyl-homocysteine + H+ + Phosphodimethylethanolamine  (cytosol)

11. S-Adenosyl-L-methionine:phosphatidyl-N-methylethanolamine, EC 2.1.1.71
   S-Adenosyl-L-methionine + Phosphatidyl-N-methylethanolamine <-> S-Adenosyl-homocysteine + Phosphatidyl-N-dimethylethanolamine  (cytosol)

12. sn-Glycerol-3-phosphate:NAD+ 2-oxidoreductase, EC 1.1.1.8, 1.1.1.94, 1.1.1.261
   NADH + H+ + Glycerone-phosphate -> NAD + Glycerol-3-phosphate  (cytosol)

13. sn-Glycerol-3-phosphate:(acceptor) 2-oxidoreductase, EC 1.1.99.5
   FAD + Glycerol-3-phosphate <-> Glycerone-phosphate + FADH2  (cytosol)